One subsystem of Model Exported from COBRA Toolbox (emilpaulitz/PCM), a genome-scale metabolic model of an organism or community that the file does not name: 6 reactions and 7 genes.

- [PR0101] Isopentenyl_diphosphate + Geranyl_diphosphate + 18.2868 prot_G00851 => Diphosphate, Pyrophosphate + [PR010301] trans_trans-Farnesyl_diphosphate in the chloroplast. (2E,6E)-farnesyl diphosphate synthase (EC 2.5.1.10), encoded by ATBay_0_3G23630. Rhea 19361, 19362; KEGG R02003; MetaNetX MNXR198625.
- [PR0101] Isopentenyl_diphosphate + Geranyl_diphosphate + 18.233 prot_G00880 => Diphosphate, Pyrophosphate + [PR010301] trans_trans-Farnesyl_diphosphate in the chloroplast. (2E,6E)-farnesyl diphosphate synthase (EC 2.5.1.10), encoded by ATBay_0_3G23660. Rhea 19361, 19362; KEGG R02003; MetaNetX MNXR198625.
- [PR0101] Isopentenyl_diphosphate + Geranyl_diphosphate + 18.3294 prot_G00909 => Diphosphate, Pyrophosphate + [PR010301] trans_trans-Farnesyl_diphosphate in the chloroplast. (2E,6E)-farnesyl diphosphate synthase (EC 2.5.1.10), encoded by ATBay_0_3G23680. Rhea 19361, 19362; KEGG R02003; MetaNetX MNXR198625.
- [PR0101] Isopentenyl_diphosphate + Geranyl_diphosphate + 18.0884 prot_G00718 => Diphosphate, Pyrophosphate + [PR010301] trans_trans-Farnesyl_diphosphate in the chloroplast. (2E,6E)-farnesyl diphosphate synthase (EC 2.5.1.10), encoded by ATBay_0_3G38370. Rhea 19361, 19362; KEGG R02003; MetaNetX MNXR198625.
- [PR0101] Isopentenyl_diphosphate + Geranyl_diphosphate + 17.5828 prot_G00435 + 16.6253 prot_G01061 => Diphosphate, Pyrophosphate + [PR010301] trans_trans-Farnesyl_diphosphate in the chloroplast. (2E,6E)-farnesyl diphosphate synthase (EC 2.5.1.10), encoded by ATBay_0_2G18720 and ATBay_0_4G45440. Rhea 19361, 19362; KEGG R02003; MetaNetX MNXR198625.
- [PR0101] Isopentenyl_diphosphate + Geranyl_diphosphate + 18.9711 prot_G01018 + 16.6253 prot_G01061 => Diphosphate, Pyrophosphate + [PR010301] trans_trans-Farnesyl_diphosphate in the chloroplast. (2E,6E)-farnesyl diphosphate synthase (EC 2.5.1.10), encoded by ATBay_0_4G43810 and ATBay_0_4G45440. Rhea 19361, 19362; KEGG R02003; MetaNetX MNXR198625.

Genes: ATBay_0_3G23630, ATBay_0_3G23660, ATBay_0_3G23680, ATBay_0_3G38370, ATBay_0_2G18720, ATBay_0_4G45440, ATBay_0_4G43810

Subsystem: MetaCyc:polyisoprenoid biosynthesis